Vitamin B6 metabolism in Bacteroides xylanolyticus DSM 3808
Subsystem of AGORA2 Bacteroides xylanolyticus DSM 3808, a genome-scale metabolic model of Bacteroides xylanolyticus DSM 3808, version 2.01. It holds 11 reactions and 6 genes.

1. Erythrose 4-phosphate dehydrogenase (E4PD), EC 1.2.1.72
   D-Erythrose 4-phosphate + H2O + NAD+ <-> 4-Phospho-D-erythronate + 2 H+ + NADH  (cytosol)
   Genes: BXY41_RS10315

2. Pyridoxine biosynthesis glutamine amidotransferase (PLPS), EC 2.4.2.-
   Glyceraldehyde 3-phosphate + L-glutamine + D-ribulose 5-phosphate(2-) -> L-glutamate + 3 H2O + H+ + phosphate + Pyridoxal 5-phosphate  (cytosol)

3. O-Phospho-4-hydroxy-L-threonine:2-oxoglutarate aminotransferase (OHPBAT), EC 2.6.1.52
   L-glutamate + 2-Oxo-3-hydroxy-4-phosphobutanoate <-> 2-Oxoglutarate + O-Phospho-4-hydroxy-L-threonine  (cytosol)
   Genes: BXY41_RS18420

4. 4-Hydroxy-L-threonine synthase (4HTHRS), EC 4.2.3.1
   H2O + O-Phospho-4-hydroxy-L-threonine -> 4-Hydroxy-L-threonine + phosphate  (cytosol)
   Genes: BXY41_RS22300

5. NAD-dependent threonine 4-phosphate dehydrogenase (PHTHRDH), EC 1.1.1.262
   NAD+ + O-Phospho-4-hydroxy-L-threonine <-> 2-Amino-3-oxo-4-phosphonooxybutyrate + H+ + NADH  (cytosol)
   Genes: BXY41_RS04145

6. Pyridoxamine Kinase (PYDAMK), EC 2.7.1.35
   ATP + Pyridoxamine -> ADP + H+ + Pyridoxamine 5-phosphate  (cytosol)
   Genes: BXY41_RS14135

7. Pyridoxamine 5-Phosphate Oxidase (PYAM5POr), EC 1.4.3.5
   H2O + O2 + Pyridoxamine 5-phosphate -> Hydrogen peroxide + Ammonium + Pyridoxal 5-phosphate  (cytosol)
   Genes: BXY41_RS02645

8. Pyridoxal Kinase (PYDXK), EC 2.7.1.35
   ATP + Pyridoxal -> ADP + H+ + Pyridoxal 5-phosphate  (cytosol)
   Genes: BXY41_RS14135

9. Pyridoxine Kinase (PYDXNK), EC 2.7.1.35
   ATP + Pyridoxine -> ADP + H+ + Pyridoxine 5-phosphate  (cytosol)
   Genes: BXY41_RS14135

10. Pyridoxine 5-Phosphate Oxidase (PDX5PO), EC 1.4.3.5
   O2 + Pyridoxine 5-phosphate -> Hydrogen peroxide + Pyridoxal 5-phosphate  (cytosol)
   Genes: BXY41_RS02645

11. pyridoxine 5-phosphate oxidase (anaerboic (PDX5PO2), EC 1.4.3.5
   NAD+ + Pyridoxine 5-phosphate -> H+ + NADH + Pyridoxal 5-phosphate  (cytosol)

Genes: BXY41_RS22300, BXY41_RS10315, BXY41_RS18420, BXY41_RS02645, BXY41_RS04145, BXY41_RS14135